A KEGG organism pathway
Organism: Salinirubellus salinus (Prokaryotes > Archaea > Methanobacteriota > Salinirubellus) (part 1 of 2)
Projected from a reference pathway through KEGG orthologs, so not all of it need apply to this organism.

Reaction sequence 1:
(1) Pyruvate <=> (S)-2-Acetolactate. (S)-2-Acetolactate + CO2 <=> 2 Pyruvate (R00226, EC 2.2.1.6). Catalysed by acetolactate synthase I/II/III large subunit: ilvB (N0B31_08410), N0B31_14215; acetolactate synthase I/III small subunit: ilvN (N0B31_08405).
(2) (S)-2-Acetolactate <=> 3-Hydroxy-3-methyl-2-oxobutanoic acid (R05071, EC 1.1.1.86). Catalysed by ketol-acid reductoisomerase: ilvC (N0B31_08400).
(3) 3-Hydroxy-3-methyl-2-oxobutanoic acid <=> (R)-2,3-Dihydroxy-3-methylbutanoate. (R)-2,3-Dihydroxy-3-methylbutanoate + NADP+ <=> 3-Hydroxy-3-methyl-2-oxobutanoic acid + NADPH + H+ (R04440, EC 1.1.1.86). Catalysed by ketol-acid reductoisomerase: ilvC.
* Alternative to steps 2-3: (S)-2-Acetolactate => (R)-2,3-Dihydroxy-3-methylbutanoate. (R)-2,3-Dihydroxy-3-methylbutanoate + NADP+ <=> (S)-2-Acetolactate + NADPH + H+ (R04439, EC 1.1.1.86). Catalysed by ketol-acid reductoisomerase: ilvC.
(4) (R)-2,3-Dihydroxy-3-methylbutanoate <=> 3-Methyl-2-oxobutanoic acid. (R)-2,3-Dihydroxy-3-methylbutanoate <=> 3-Methyl-2-oxobutanoic acid + H2O (R04441, EC 4.2.1.9). Catalysed by dihydroxy-acid dehydratase: ilvD (N0B31_09700).
(5) 3-Methyl-2-oxobutanoic acid <=> L-Valine. L-Valine + 2-Oxoglutarate <=> 3-Methyl-2-oxobutanoic acid + L-Glutamate (R01214, EC 2.6.1.42). Catalysed by branched-chain amino acid aminotransferase: N0B31_00740, N0B31_12060.
(6) New starting compound: 2-Oxobutanoate <=> (S)-2-Aceto-2-hydroxybutanoate. Pyruvate + 2-Oxobutanoate <=> (S)-2-Aceto-2-hydroxybutanoate + CO2 (R08648, EC 2.2.1.6). Catalysed by acetolactate synthase I/II/III large subunit: ilvB, N0B31_14215; acetolactate synthase I/III small subunit: ilvN.
(7) (S)-2-Aceto-2-hydroxybutanoate <=> (R)-3-Hydroxy-3-methyl-2-oxopentanoate (R05069, EC 1.1.1.86). Catalysed by ketol-acid reductoisomerase: ilvC.
(8) (R)-3-Hydroxy-3-methyl-2-oxopentanoate <=> (R)-2,3-Dihydroxy-3-methylpentanoate. (R)-2,3-Dihydroxy-3-methylpentanoate + NADP+ <=> (R)-3-Hydroxy-3-methyl-2-oxopentanoate + NADPH + H+ (R05068, EC 1.1.1.86). Catalysed by ketol-acid reductoisomerase: ilvC.
(9) (R)-2,3-Dihydroxy-3-methylpentanoate <=> (S)-3-Methyl-2-oxopentanoic acid. (R)-2,3-Dihydroxy-3-methylpentanoate <=> (S)-3-Methyl-2-oxopentanoic acid + H2O (R05070, EC 4.2.1.9). Catalysed by dihydroxy-acid dehydratase: ilvD.
(10) (S)-3-Methyl-2-oxopentanoic acid <=> L-Isoleucine. L-Isoleucine + 2-Oxoglutarate <=> (S)-3-Methyl-2-oxopentanoic acid + L-Glutamate (R02199, EC 2.6.1.42). Catalysed by branched-chain amino acid aminotransferase: N0B31_00740, N0B31_12060.

Reaction sequence 2 (genes listed for only part of it):
(1) Acetyl-CoA <=> Acetoacetyl-CoA. 2 Acetyl-CoA <=> CoA + Acetoacetyl-CoA (R00238, EC 2.3.1.16, 2.3.1.9). Catalysed by acetyl-CoA C-acetyltransferase: N0B31_00985, N0B31_01015, N0B31_05295, N0B31_07740, N0B31_14370, N0B31_14775, N0B31_19365, N0B31_20425; acetyl-CoA acyltransferase: N0B31_06590, N0B31_07685.
(2) Acetoacetyl-CoA + Acetyl-CoA <=> (S)-3-Hydroxy-3-methylglutaryl-CoA. (S)-3-Hydroxy-3-methylglutaryl-CoA + CoA <=> Acetyl-CoA + H2O + Acetoacetyl-CoA (R01978, EC 2.3.3.10). Catalysed by hydroxymethylglutaryl-CoA synthase: N0B31_04140.
(3) (S)-3-Hydroxy-3-methylglutaryl-CoA <=> (R)-Mevalonate. (R)-Mevalonate + CoA + 2 NADP+ <=> (S)-3-Hydroxy-3-methylglutaryl-CoA + 2 NADPH + 2 H+ (R02082, EC 1.1.1.34). Catalysed by hydroxymethylglutaryl-CoA reductase (NADPH): hmgA (N0B31_03920).
(4) (R)-Mevalonate <=> (R)-5-Phosphomevalonate. ATP + (R)-Mevalonate <=> ADP + (R)-5-Phosphomevalonate (R02245, EC 2.7.1.36). Catalysed by mevalonate kinase: mvk (N0B31_06090).
(5) (R)-5-Phosphomevalonate <=> trans-Anhydromevalonate 5-phosphate. Reaction R12894. No gene is listed for this step.
(6) trans-Anhydromevalonate 5-phosphate <=> Isopentenyl phosphate. Reaction R12895. No gene is listed for this step.
* Alternative to steps 5-6: (R)-5-Phosphomevalonate <=> Isopentenyl phosphate. (R)-5-Phosphomevalonate + ATP <=> Isopentenyl phosphate + ADP + Orthophosphate + CO2 (R10561, EC 4.1.1.99). Catalysed by phosphomevalonate decarboxylase: mvaD (N0B31_03695).
(7) From the product of step 3: (R)-Mevalonate <=> (R)-Mevalonate 3-phosphate. Reaction R10779. No gene is listed for this step.
(8) (R)-Mevalonate 3-phosphate <=> (R)-Mevalonate 3,5-bisphosphate. Reaction R10780. No gene is listed for this step.
(9) (R)-Mevalonate 3,5-bisphosphate <=> Isopentenyl phosphate. Reaction R10781. No gene is listed for this step.
(10) Isopentenyl phosphate <=> Isopentenyl diphosphate. ATP + Isopentenyl phosphate <=> ADP + Isopentenyl diphosphate (R10093, EC 2.7.4.26). Catalysed by isopentenyl phosphate kinase: N0B31_06085.
(11) Isopentenyl diphosphate <=> Dimethylallyl diphosphate (R01123, EC 5.3.3.2). Catalysed by isopentenyl-diphosphate Delta-isomerase: N0B31_04145.

Reaction sequence 3:
(1) Chorismate <=> Anthranilate. Chorismate + Ammonia <=> Anthranilate + Pyruvate + H2O (R00985, EC 4.1.3.27). Catalysed by anthranilate synthase component I: trpE (N0B31_13020), pabB (N0B31_20970); anthranilate synthase component II: N0B31_13015, N0B31_20965. Alternatively: Chorismate + L-Glutamine <=> Anthranilate + Pyruvate + L-Glutamate (R00986, EC 4.1.3.27). Catalysed by anthranilate synthase component I: trpE, pabB; anthranilate synthase component II: N0B31_13015, N0B31_20965.
(2) Anthranilate <=> N-(5-Phospho-D-ribosyl)anthranilate. N-(5-Phospho-D-ribosyl)anthranilate + Diphosphate <=> Anthranilate + 5-Phospho-alpha-D-ribose 1-diphosphate (R01073, EC 2.4.2.18). Catalysed by anthranilate phosphoribosyltransferase: N0B31_00915, trpD (N0B31_13030).
(3) N-(5-Phospho-D-ribosyl)anthranilate <=> 1-(2-Carboxyphenylamino)-1-deoxy-D-ribulose 5-phosphate (R03509, EC 5.3.1.24). Catalysed by phosphoribosylanthranilate isomerase: N0B31_13025.
(4) 1-(2-Carboxyphenylamino)-1-deoxy-D-ribulose 5-phosphate <=> Indoleglycerol phosphate. 1-(2-Carboxyphenylamino)-1-deoxy-D-ribulose 5-phosphate <=> Indoleglycerol phosphate + CO2 + H2O (R03508, EC 4.1.1.48). Catalysed by indole-3-glycerol phosphate synthase: N0B31_02080.
(5) Indoleglycerol phosphate <=> L-Tryptophan. L-Serine + Indoleglycerol phosphate <=> L-Tryptophan + D-Glyceraldehyde 3-phosphate + H2O (R02722, EC 4.2.1.20). Catalysed by tryptophan synthase alpha chain: trpA (N0B31_02065); tryptophan synthase beta chain: trpB (N0B31_02075), trpB (N0B31_07650).

Reaction sequence 4:
(1) L-Aspartate <=> 4-Phospho-L-aspartate. ATP + L-Aspartate <=> ADP + 4-Phospho-L-aspartate (R00480, EC 2.7.2.4). Catalysed by aspartate kinase: N0B31_15450.
(2) 4-Phospho-L-aspartate <=> L-Aspartate 4-semialdehyde. L-Aspartate 4-semialdehyde + Orthophosphate + NADP+ <=> 4-Phospho-L-aspartate + NADPH + H+ (R02291, EC 1.2.1.11). Catalysed by aspartate-semialdehyde dehydrogenase: asd (N0B31_08140).
(3) L-Aspartate 4-semialdehyde <=> L-Homoserine. L-Homoserine + NAD+ <=> L-Aspartate 4-semialdehyde + NADH + H+ (R01773, EC 1.1.1.3). Catalysed by homoserine dehydrogenase: N0B31_13895. Alternatively: L-Homoserine + NADP+ <=> L-Aspartate 4-semialdehyde + NADPH + H+ (R01775, EC 1.1.1.3). Catalysed by homoserine dehydrogenase: N0B31_13895.
(4) L-Homoserine <=> O-Phospho-L-homoserine. ATP + L-Homoserine <=> ADP + O-Phospho-L-homoserine (R01771, EC 2.7.1.39). Catalysed by homoserine kinase: N0B31_00960.
(5) O-Phospho-L-homoserine <=> L-Threonine. O-Phospho-L-homoserine + H2O <=> L-Threonine + Orthophosphate (R01466, EC 4.2.3.1). Catalysed by threonine synthase: N0B31_04480, thrC (N0B31_13285), N0B31_18795.

Reaction sequence 5:
(1) Lycopene <=> Dihydroisopentenyldehydrorhodopin. Dimethylallyl diphosphate + Lycopene + H2O <=> Dihydroisopentenyldehydrorhodopin + Diphosphate (R12285, EC 2.5.1.150). Catalysed by lycopene elongase/hydratase (dihydrobisanhydrobacterioruberin-forming): N0B31_09235.
(2) Dihydroisopentenyldehydrorhodopin <=> Isopentenyldehydrorhodopin. Dihydroisopentenyldehydrorhodopin + Acceptor <=> Isopentenyldehydrorhodopin + Reduced acceptor (R12708, EC 1.3.99.37). Catalysed by 1-hydroxy-2-isopentenylcarotenoid 3,4-desaturase: crtI (N0B31_09240), crtI (N0B31_19490).
(3) Isopentenyldehydrorhodopin <=> Dihydrobisanhydrobacterioruberin. Dimethylallyl diphosphate + Isopentenyldehydrorhodopin + H2O <=> Dihydrobisanhydrobacterioruberin + Diphosphate (R12286, EC 2.5.1.150). Catalysed by lycopene elongase/hydratase (dihydrobisanhydrobacterioruberin-forming): N0B31_09235.
(4) Dihydrobisanhydrobacterioruberin <=> Bisanhydrobacterioruberin. Dihydrobisanhydrobacterioruberin + Acceptor <=> Bisanhydrobacterioruberin + Reduced acceptor (R12709, EC 1.3.99.37). Catalysed by 1-hydroxy-2-isopentenylcarotenoid 3,4-desaturase: crtI.
(5) Bisanhydrobacterioruberin <=> Monoanhydrobacterioruberin. Monoanhydrobacterioruberin <=> Bisanhydrobacterioruberin + H2O (R12712, EC 4.2.1.161). Catalysed by bisanhydrobacterioruberin hydratase: N0B31_09230.
(6) Monoanhydrobacterioruberin <=> Bacterioruberin. Bacterioruberin <=> Monoanhydrobacterioruberin + H2O (R12711, EC 4.2.1.161). Catalysed by bisanhydrobacterioruberin hydratase: N0B31_09230.

Reaction sequence 6:
(1) Acetyl-CoA + Oxaloacetate <=> Citrate. Citrate + CoA <=> Acetyl-CoA + H2O + Oxaloacetate (R00351, EC 2.3.3.1, 2.3.3.5). Catalysed by citrate synthase: N0B31_05395; 2-methylcitrate synthase: N0B31_18770.
(2) Citrate <=> cis-Aconitate. Citrate <=> cis-Aconitate + H2O (R01325, EC 4.2.1.3). Catalysed by aconitate hydratase: acnA (N0B31_13195), N0B31_17450.
(3) cis-Aconitate <=> Isocitrate. Isocitrate <=> cis-Aconitate + H2O (R01900, EC 4.2.1.3). Catalysed by aconitate hydratase: acnA, N0B31_17450.
(4) Isocitrate <=> Glyoxylate. Isocitrate <=> Succinate + Glyoxylate (R00479, EC 4.1.3.1). Catalysed by isocitrate/methylisocitrate lyase: aceA (N0B31_10630).
(5) Acetyl-CoA + Glyoxylate => (S)-Malate. L-Malyl-CoA <=> Acetyl-CoA + Glyoxylate (R00473, EC 4.1.3.24). Catalysed by bifunctional (S)-malyl-CoA lyase/thioesterase: N0B31_16615. Then: L-Malyl-CoA + H2O <=> (S)-Malate + CoA (R10612, EC 3.1.2.30). Catalysed by bifunctional (S)-malyl-CoA lyase/thioesterase: N0B31_16615.
(6) (S)-Malate <=> Oxaloacetate. (S)-Malate + NAD+ <=> Oxaloacetate + NADH + H+ (R00342, EC 1.1.1.37). Catalysed by malate dehydrogenase: mdh (N0B31_15645).

Reaction sequence 7:
(1) 3-Methyl-2-oxobutanoic acid + Acetyl-CoA <=> alpha-Isopropylmalate. alpha-Isopropylmalate + CoA <=> Acetyl-CoA + 3-Methyl-2-oxobutanoic acid + H2O (R01213, EC 2.3.3.13). Catalysed by 2-isopropylmalate synthase: N0B31_08415.
(2) alpha-Isopropylmalate <=> (2R,3S)-3-Isopropylmalate. alpha-Isopropylmalate <=> 2-Isopropylmaleate + H2O (R03968, EC 4.2.1.33). Catalysed by 3-isopropylmalate/(R)-2-methylmalate dehydratase large subunit: leuC (N0B31_08390), N0B31_20620; 3-isopropylmalate/(R)-2-methylmalate dehydratase small subunit: leuD (N0B31_08385), N0B31_20525, N0B31_20625. Then: (2R,3S)-3-Isopropylmalate <=> 2-Isopropylmaleate + H2O (R04001, EC 4.2.1.33). Catalysed by 3-isopropylmalate/(R)-2-methylmalate dehydratase large subunit: leuC, N0B31_20620; 3-isopropylmalate/(R)-2-methylmalate dehydratase small subunit: leuD, N0B31_20525, N0B31_20625.
(3) (2R,3S)-3-Isopropylmalate => 4-Methyl-2-oxopentanoate. (2R,3S)-3-Isopropylmalate + NAD+ <=> (2S)-2-Isopropyl-3-oxosuccinate + NADH + H+ (R04426, EC 1.1.1.85). Catalysed by 3-isopropylmalate dehydrogenase: N0B31_08375. Then: 4-Methyl-2-oxopentanoate + CO2 <=> (2S)-2-Isopropyl-3-oxosuccinate (R01652). Non-enzymatic.

Reaction sequence 8:
(1) Dimethylallyl diphosphate + Isopentenyl diphosphate <=> Geranyl diphosphate. Dimethylallyl diphosphate + Isopentenyl diphosphate <=> Diphosphate + Geranyl diphosphate (R01658, EC 2.5.1.1). Catalysed by geranylgeranyl diphosphate synthase, type I: N0B31_05995, N0B31_10080, N0B31_12235.
(2) Geranyl diphosphate + Isopentenyl diphosphate <=> trans,trans-Farnesyl diphosphate. Geranyl diphosphate + Isopentenyl diphosphate <=> Diphosphate + trans,trans-Farnesyl diphosphate (R02003, EC 2.5.1.10). Catalysed by geranylgeranyl diphosphate synthase, type I: N0B31_05995, N0B31_10080, N0B31_12235.
(3) trans,trans-Farnesyl diphosphate + Isopentenyl diphosphate <=> Geranylgeranyl diphosphate. trans,trans-Farnesyl diphosphate + Isopentenyl diphosphate <=> Diphosphate + Geranylgeranyl diphosphate (R02061, EC 2.5.1.29). Catalysed by geranylgeranyl diphosphate synthase, type I: N0B31_05995, N0B31_10080, N0B31_12235.

Reaction sequence 9:
(1) L-Serine <=> O-Acetyl-L-serine. L-Serine + Acetyl-CoA <=> O-Acetyl-L-serine + CoA (R00586, EC 2.3.1.30). Catalysed by serine O-acetyltransferase: cysE (N0B31_07355).
(2) O-Acetyl-L-serine + Hydrogen sulfide <=> L-Cysteine. O-Acetyl-L-serine + Hydrogen sulfide <=> L-Cysteine + Acetate (R00897, EC 2.5.1.47). Catalysed by cysteine synthase: N0B31_07010.

Reaction sequence 10 (genes listed for only part of it):
(1) 5-Phospho-alpha-D-ribose 1-diphosphate <=> 1-(5-Phospho-D-ribosyl)-ATP. 1-(5-Phospho-D-ribosyl)-ATP + Diphosphate <=> ATP + 5-Phospho-alpha-D-ribose 1-diphosphate (R01071, EC 2.4.2.17). Catalysed by ATP phosphoribosyltransferase: hisG (N0B31_13410).
(2) 1-(5-Phospho-D-ribosyl)-ATP <=> Phosphoribosyl-AMP. 1-(5-Phospho-D-ribosyl)-ATP + H2O <=> Phosphoribosyl-AMP + Diphosphate (R04035, EC 3.6.1.31). Catalysed by phosphoribosyl-ATP pyrophosphohydrolase: hisE (N0B31_17335).
(3) Phosphoribosyl-AMP <=> 5-(5-Phospho-D-ribosylaminoformimino)-1-(5-phosphoribosyl)-imidazole-4-carboxamide. Phosphoribosyl-AMP + H2O <=> 5-(5-Phospho-D-ribosylaminoformimino)-1-(5-phosphoribosyl)-imidazole-4-carboxamide (R04037, EC 3.5.4.19). Catalysed by phosphoribosyl-AMP cyclohydrolase: hisI (N0B31_18050).
(4) 5-(5-Phospho-D-ribosylaminoformimino)-1-(5-phosphoribosyl)-imidazole-4-carboxamide <=> N-(5'-Phospho-D-1'-ribulosylformimino)-5-amino-1-(5''-phospho-D-ribosyl)-4-imidazolecarboxamide (R04640, EC 5.3.1.16). Catalysed by phosphoribosylformimino-5-aminoimidazole carboxamide ribotide isomerase: hisA (N0B31_18095).
(5) N-(5'-Phospho-D-1'-ribulosylformimino)-5-amino-1-(5''-phospho-D-ribosyl)-4-imidazolecarboxamide <=> D-erythro-1-(Imidazol-4-yl)glycerol 3-phosphate. N-(5'-Phospho-D-1'-ribulosylformimino)-5-amino-1-(5''-phospho-D-ribosyl)-4-imidazolecarboxamide + L-Glutamine <=> D-erythro-1-(Imidazol-4-yl)glycerol 3-phosphate + 1-(5'-Phosphoribosyl)-5-amino-4-imidazolecarboxamide + L-Glutamate (R04558, EC 4.3.2.10). Catalysed by imidazole glycerol-phosphate synthase subunit HisF: hisF (N0B31_04605); imidazole glycerol-phosphate synthase subunit HisH: hisH (N0B31_10505).
(6) D-erythro-1-(Imidazol-4-yl)glycerol 3-phosphate <=> 3-(Imidazol-4-yl)-2-oxopropyl phosphate. D-erythro-1-(Imidazol-4-yl)glycerol 3-phosphate <=> 3-(Imidazol-4-yl)-2-oxopropyl phosphate + H2O (R03457, EC 4.2.1.19). Catalysed by imidazoleglycerol-phosphate dehydratase: hisB (N0B31_18105).
(7) 3-(Imidazol-4-yl)-2-oxopropyl phosphate <=> L-Histidinol phosphate. L-Histidinol phosphate + 2-Oxoglutarate <=> 3-(Imidazol-4-yl)-2-oxopropyl phosphate + L-Glutamate (R03243, EC 2.6.1.9). Catalysed by histidinol-phosphate aminotransferase: hisC (N0B31_05520).
(8) L-Histidinol phosphate <=> L-Histidinol. Reaction R03013. No gene is listed for this step.
(9) L-Histidinol <=> L-Histidinal. L-Histidinol + NAD+ <=> L-Histidinal + NADH + H+ (R03012, EC 1.1.1.23). Catalysed by histidinol dehydrogenase: hisD (N0B31_08050).
(10) L-Histidinal <=> L-Histidine. L-Histidinal + H2O + NAD+ <=> L-Histidine + NADH + H+ (R01163, EC 1.1.1.23). Catalysed by histidinol dehydrogenase: hisD.

Reaction sequence 11 (genes listed for only part of it):
(1) L-Aspartate <=> 4-Phospho-L-aspartate. Reaction R00480 (N0B31_15450), as in step 1 of reaction sequence 4.
(2) 4-Phospho-L-aspartate <=> L-Aspartate 4-semialdehyde. Reaction R02291 (asd), as in step 2 of reaction sequence 4.
(3) L-Aspartate 4-semialdehyde <=> (2S,4S)-4-Hydroxy-2,3,4,5-tetrahydrodipicolinate. L-Aspartate 4-semialdehyde + Pyruvate <=> (2S,4S)-4-Hydroxy-2,3,4,5-tetrahydrodipicolinate + H2O (R10147, EC 4.3.3.7). Catalysed by 4-hydroxy-tetrahydrodipicolinate synthase: dapA (N0B31_01920).
(4) (2S,4S)-4-Hydroxy-2,3,4,5-tetrahydrodipicolinate <=> 2,3,4,5-Tetrahydrodipicolinate. 2,3,4,5-Tetrahydrodipicolinate + NAD+ + H2O <=> (2S,4S)-4-Hydroxy-2,3,4,5-tetrahydrodipicolinate + NADH + H+ (R04198, EC 1.17.1.8). Catalysed by 4-hydroxy-tetrahydrodipicolinate reductase: dapB (N0B31_01915). Alternatively: 2,3,4,5-Tetrahydrodipicolinate + NADP+ + H2O <=> (2S,4S)-4-Hydroxy-2,3,4,5-tetrahydrodipicolinate + NADPH + H+ (R04199, EC 1.17.1.8). Catalysed by 4-hydroxy-tetrahydrodipicolinate reductase: dapB.
(5) 2,3,4,5-Tetrahydrodipicolinate <=> LL-2,6-Diaminoheptanedioate. Reaction R07613. No gene is listed for this step.
(6) LL-2,6-Diaminoheptanedioate <=> meso-2,6-Diaminoheptanedioate (R02735, EC 5.1.1.7). Catalysed by diaminopimelate epimerase: dapF (N0B31_01900).
(7) meso-2,6-Diaminoheptanedioate <=> L-Lysine. meso-2,6-Diaminoheptanedioate <=> L-Lysine + CO2 (R00451, EC 4.1.1.20). Catalysed by diaminopimelate decarboxylase: lysA (N0B31_01905).

Reaction sequence 12 (genes listed for only part of it):
(1) L-Glutamate <=> L-Glutamyl-tRNA(Glu). tRNA(Glu) + L-Glutamate + ATP <=> L-Glutamyl-tRNA(Glu) + Diphosphate + AMP (R05578, EC 6.1.1.17). Catalysed by glutamyl-tRNA synthetase: N0B31_06015.
(2) L-Glutamyl-tRNA(Glu) <=> (S)-4-Amino-5-oxopentanoate. L-Glutamyl-tRNA(Glu) + NADPH + H+ <=> (S)-4-Amino-5-oxopentanoate + tRNA(Glu) + NADP+ (R04109, EC 1.2.1.70). Catalysed by glutamyl-tRNA reductase: hemA (N0B31_12300).
(3) (S)-4-Amino-5-oxopentanoate <=> 5-Aminolevulinate. 5-Aminolevulinate <=> (S)-4-Amino-5-oxopentanoate (R02272, EC 5.4.3.8). Catalysed by glutamate-1-semialdehyde 2,1-aminomutase: N0B31_18705.
(4) 5-Aminolevulinate <=> Porphobilinogen. 2 5-Aminolevulinate <=> Porphobilinogen + 2 H2O (R00036, EC 4.2.1.24). Catalysed by porphobilinogen synthase: hemB (N0B31_18740).
(5) Porphobilinogen <=> Hydroxymethylbilane. 4 Porphobilinogen + H2O <=> Hydroxymethylbilane + 4 Ammonia (R00084, EC 2.5.1.61). Catalysed by hydroxymethylbilane synthase: hemC (N0B31_18220).
(6) Hydroxymethylbilane <=> Uroporphyrinogen III. Hydroxymethylbilane <=> Uroporphyrinogen III + H2O (R03165, EC 4.2.1.75). Catalysed by uroporphyrinogen-III synthase: N0B31_18230.
(7) Uroporphyrinogen III <=> Coproporphyrinogen III. Reaction R03197. No gene is listed for this step.
(8) Coproporphyrinogen III <=> Protoporphyrinogen IX. Reaction R03220 or R06895. No gene is listed for this step.
(9) Protoporphyrinogen IX <=> Protoporphyrin. Protoporphyrinogen IX + 3 Quinone <=> Protoporphyrin + 3 Hydroquinone (R09489, EC 1.3.5.3). Catalysed by menaquinone-dependent protoporphyrinogen oxidase: N0B31_10040, N0B31_19545.
(10) Protoporphyrin <=> Heme. Reaction R00310. No gene is listed for this step.

Reaction sequence 13 (genes listed for only part of it):
(1) L-Glutamyl-tRNA(Glu) <=> (S)-4-Amino-5-oxopentanoate. Reaction R04109 (hemA), as in step 2 of reaction sequence 12.
(2) (S)-4-Amino-5-oxopentanoate <=> 5-Aminolevulinate. Reaction R02272 (N0B31_18705), as in step 3 of reaction sequence 12.
(3) 5-Aminolevulinate <=> Porphobilinogen. Reaction R00036 (hemB), as in step 4 of reaction sequence 12.
(4) Porphobilinogen <=> Hydroxymethylbilane. Reaction R00084 (hemC), as in step 5 of reaction sequence 12.
(5) Hydroxymethylbilane <=> Uroporphyrinogen III. Reaction R03165 (N0B31_18230), as in step 6 of reaction sequence 12.
(6) Uroporphyrinogen III <=> Precorrin 2. 2 S-Adenosyl-L-methionine + Uroporphyrinogen III <=> 2 S-Adenosyl-L-homocysteine + Precorrin 2 (R03194, EC 2.1.1.107). Catalysed by uroporphyrin-III C-methyltransferase: cobA (N0B31_18225).
(7) Precorrin 2 <=> Sirohydrochlorin. Precorrin 2 + NAD+ <=> Sirohydrochlorin + NADH + H+ (R03947, EC 1.3.1.76). Catalysed by precorrin-2 dehydrogenase: N0B31_12295.
(8) Sirohydrochlorin <=> Siroheme. Reaction R02864. No gene is listed for this step.

Reaction sequence 14 (genes listed for only part of it):
(1) Chorismate <=> Isochorismate (R01717, EC 5.4.4.2). Catalysed by menaquinone-specific isochorismate synthase: N0B31_04015.
(2) Isochorismate <=> 2-Succinyl-5-enolpyruvyl-6-hydroxy-3-cyclohexene-1-carboxylate. Isochorismate + 2-Oxoglutarate <=> 2-Succinyl-5-enolpyruvyl-6-hydroxy-3-cyclohexene-1-carboxylate + CO2 (R08165, EC 2.2.1.9). Catalysed by 2-succinyl-5-enolpyruvyl-6-hydroxy-3-cyclohexene-1-carboxylate synthase: menD (N0B31_04020).
(3) 2-Succinyl-5-enolpyruvyl-6-hydroxy-3-cyclohexene-1-carboxylate <=> (1R,6R)-6-Hydroxy-2-succinylcyclohexa-2,4-diene-1-carboxylate. Reaction R08166. No gene is listed for this step.
(4) (1R,6R)-6-Hydroxy-2-succinylcyclohexa-2,4-diene-1-carboxylate <=> 2-Succinylbenzoate. 2-Succinylbenzoate + H2O <=> (1R,6R)-6-Hydroxy-2-succinylcyclohexa-2,4-diene-1-carboxylate (R04031, EC 4.2.1.113). Catalysed by o-succinylbenzoate synthase: menC (N0B31_04845).
(5) 2-Succinylbenzoate <=> 2-Succinylbenzoyl-CoA. ATP + 2-Succinylbenzoate + CoA <=> AMP + Diphosphate + 2-Succinylbenzoyl-CoA (R04030, EC 6.2.1.26). Catalysed by o-succinylbenzoate---CoA ligase: N0B31_04840.
(6) 2-Succinylbenzoyl-CoA <=> 1,4-Dihydroxy-2-naphthoyl-CoA. 2-Succinylbenzoyl-CoA <=> 1,4-Dihydroxy-2-naphthoyl-CoA + H2O (R07263, EC 4.1.3.36). Catalysed by naphthoate synthase: N0B31_04035.
(7) 1,4-Dihydroxy-2-naphthoyl-CoA <=> 1,4-Dihydroxy-2-naphthoate. Reaction R07262. No gene is listed for this step.
(8) 1,4-Dihydroxy-2-naphthoate + all-trans-Polyprenyl diphosphate <=> Demethylmenaquinol. all-trans-Polyprenyl diphosphate + 1,4-Dihydroxy-2-naphthoate <=> Demethylmenaquinol + Diphosphate + CO2 (R10757, EC 2.5.1.74). Catalysed by 1,4-dihydroxy-2-naphthoate polyprenyltransferase: N0B31_01240, N0B31_04850.
(9) Demethylmenaquinol <=> Menaquinol. Reaction R09736. No gene is listed for this step.

Reaction sequence 15 (genes listed for only part of it):
(1) Phosphoenolpyruvate + D-Erythrose 4-phosphate <=> 2-Dehydro-3-deoxy-D-arabino-heptonate 7-phosphate. Reaction R01826. No gene is listed for this step.
(2) 2-Dehydro-3-deoxy-D-arabino-heptonate 7-phosphate <=> 3-Dehydroquinate. Reaction R03083. No gene is listed for this step.
(3) 3-Dehydroquinate <=> 3-Dehydroshikimate. 3-Dehydroquinate <=> 3-Dehydroshikimate + H2O (R03084, EC 4.2.1.10). Catalysed by 3-dehydroquinate dehydratase I: N0B31_00480.
(4) 3-Dehydroshikimate <=> Shikimate. Shikimate + NADP+ <=> 3-Dehydroshikimate + NADPH + H+ (R02413, EC 1.1.1.25). Catalysed by shikimate dehydrogenase: N0B31_00730.
(5) Shikimate <=> Shikimate 3-phosphate. ATP + Shikimate <=> ADP + Shikimate 3-phosphate (R02412, EC 2.7.1.71). Catalysed by shikimate kinase: N0B31_07045.
(6) Shikimate 3-phosphate <=> 5-O-(1-Carboxyvinyl)-3-phosphoshikimate. Phosphoenolpyruvate + Shikimate 3-phosphate <=> Orthophosphate + 5-O-(1-Carboxyvinyl)-3-phosphoshikimate (R03460, EC 2.5.1.19). Catalysed by 3-phosphoshikimate 1-carboxyvinyltransferase: aroA (N0B31_07115).
(7) 5-O-(1-Carboxyvinyl)-3-phosphoshikimate <=> Chorismate. 5-O-(1-Carboxyvinyl)-3-phosphoshikimate <=> Chorismate + Orthophosphate (R01714, EC 4.2.3.5). Catalysed by chorismate synthase: aroC (N0B31_07120).

Reaction sequence 16 (genes listed for only part of it):
(1) Ammonia <=> L-Glutamine. ATP + L-Glutamate + Ammonia <=> ADP + Orthophosphate + L-Glutamine (R00253, EC 6.3.1.2). Catalysed by glutamine synthetase: glnA (N0B31_11905).
(2) L-Glutamine <=> Carbamoyl phosphate. 2 ATP + L-Glutamine + HCO3- + H2O <=> 2 ADP + Orthophosphate + L-Glutamate + Carbamoyl phosphate (R00575, EC 6.3.5.5). Catalysed by carbamoyl-phosphate synthase large subunit: carB (N0B31_04235); carbamoyl-phosphate synthase small subunit: carA (N0B31_04350).
(3) Carbamoyl phosphate <=> L-Citrulline. Carbamoyl phosphate + L-Ornithine <=> Orthophosphate + L-Citrulline (R01398, EC 2.1.3.3). Catalysed by ornithine carbamoyltransferase: argF (N0B31_18425).
(4) L-Citrulline <=> N-(L-Arginino)succinate. ATP + L-Citrulline + L-Aspartate <=> AMP + Diphosphate + N-(L-Arginino)succinate (R01954, EC 6.3.4.5). Catalysed by argininosuccinate synthase: N0B31_18465.
(5) N-(L-Arginino)succinate <=> L-Arginine. N-(L-Arginino)succinate <=> Fumarate + L-Arginine (R01086, EC 4.3.2.1). Catalysed by argininosuccinate lyase: argH (N0B31_18460).
(6) L-Arginine <=> CO2 + Ammonia. Reaction R13308. No gene is listed for this step.

Reaction sequence 17 (genes listed for only part of it):
(1) L-Valine <=> 3-Methyl-2-oxobutanoic acid. Reaction R01214 (N0B31_00740, N0B31_12060), as in step 5 of reaction sequence 1.
(2) 3-Methyl-2-oxobutanoic acid <=> 2-Dehydropantoate. 5,10-Methylenetetrahydrofolate + 3-Methyl-2-oxobutanoic acid + H2O <=> Tetrahydrofolate + 2-Dehydropantoate (R01226, EC 2.1.2.11). Catalysed by 3-methyl-2-oxobutanoate hydroxymethyltransferase: panB (N0B31_07385).
(3) 2-Dehydropantoate <=> (R)-Pantoate. (R)-Pantoate + NADP+ <=> 2-Dehydropantoate + NADPH + H+ (R02472, EC 1.1.1.169). Catalysed by 2-dehydropantoate 2-reductase: N0B31_18355.
(4) New starting compound: L-Aspartate <=> beta-Alanine. L-Aspartate <=> beta-Alanine + CO2 (R00489, EC 4.1.1.11). Catalysed by tyrosine decarboxylase / aspartate 1-decarboxylase: mfnA (N0B31_01285).
(5) (R)-Pantoate + beta-Alanine <=> Pantothenate. Reaction R02473. No gene is listed for this step.

Reaction sequence 18:
(1) Chorismate <=> Prephenate (R01715, EC 5.4.99.5). Catalysed by chorismate mutase: N0B31_07050.
(2) Prephenate <=> Phenylpyruvate. Prephenate <=> Phenylpyruvate + H2O + CO2 (R01373, EC 4.2.1.51). Catalysed by prephenate dehydratase: pheA (N0B31_15635).
(3) Phenylpyruvate <=> L-Phenylalanine. L-Phenylalanine + 2-Oxoglutarate <=> Phenylpyruvate + L-Glutamate (R00694, EC 2.6.1.1, 2.6.1.9). Catalysed by aspartate aminotransferase: N0B31_01060, N0B31_02910; histidinol-phosphate aminotransferase: hisC.

Reaction sequence 19 (genes listed for only part of it):
(1) Siroheme <=> 12,18-Didecarboxysiroheme. Siroheme <=> 12,18-Didecarboxysiroheme + 2 CO2 (R12000, EC 4.1.1.111). Catalysed by siroheme decarboxylase: N0B31_00900, N0B31_12290.
(2) 12,18-Didecarboxysiroheme <=> Fe-coproporphyrin III. Reaction R12001. No gene is listed for this step.
(3) Fe-coproporphyrin III <=> Heme. Fe-coproporphyrin III + 2 Hydrogen peroxide <=> Heme + 2 CO2 + 4 H2O (R11522, EC 1.3.98.5). Catalysed by hydrogen peroxide-dependent heme synthase: N0B31_10540.

Reaction sequence 20 (genes listed for only part of it):
(1) Lycopene <=> gamma-Carotene (R05341, EC 5.5.1.19). Catalysed by lycopene beta-cyclase: N0B31_16920.
(2) gamma-Carotene <=> beta-Carotene (R03824, EC 5.5.1.19). Catalysed by lycopene beta-cyclase: N0B31_16920.
(3) beta-Carotene <=> beta-Cryptoxanthin. Reaction R07558. No gene is listed for this step.
(4) beta-Cryptoxanthin <=> Zeaxanthin. Reaction R07559. No gene is listed for this step.

Further reactions:
* 3-Oxo-OPC8-CoA <=> OPC6-CoA. OPC6-CoA + Acetyl-CoA <=> CoA + 3-Oxo-OPC8-CoA (R07891, EC 2.3.1.16). Catalysed by acetyl-CoA acyltransferase: N0B31_06590, N0B31_07685.
* 3-Oxo-OPC6-CoA <=> OPC4-CoA. OPC4-CoA + Acetyl-CoA <=> CoA + 3-Oxo-OPC6-CoA (R07895, EC 2.3.1.16). Catalysed by acetyl-CoA acyltransferase: N0B31_06590, N0B31_07685.
* 3-Oxo-OPC4-CoA <=> (+)-7-Isojasmonic acid CoA. (+)-7-Isojasmonic acid CoA + Acetyl-CoA <=> CoA + 3-Oxo-OPC4-CoA (R07899, EC 2.3.1.16). Catalysed by acetyl-CoA acyltransferase: N0B31_06590, N0B31_07685.
* Geranylgeranyl diphosphate <=> Prephytoene diphosphate. 2 Geranylgeranyl diphosphate <=> Diphosphate + Prephytoene diphosphate (R02065, EC 2.5.1.32). Catalysed by 15-cis-phytoene synthase: N0B31_09220.
* Prephytoene diphosphate <=> 15-cis-Phytoene. Prephytoene diphosphate <=> Diphosphate + 15-cis-Phytoene (R04218, EC 2.5.1.32). Catalysed by 15-cis-phytoene synthase: N0B31_09220.
* D-Ribulose 1,5-bisphosphate <=> 2-Phosphoglycolate + 3-Phospho-D-glycerate. D-Ribulose 1,5-bisphosphate + Oxygen <=> 3-Phospho-D-glycerate + 2-Phosphoglycolate (R03140, EC 4.1.1.39). Catalysed by ribulose-bisphosphate carboxylase large chain: rbcL (N0B31_06385).
* 2-Phosphoglycolate <=> Glycolate. 2-Phosphoglycolate + H2O <=> Glycolate + Orthophosphate (R01334, EC 3.1.3.18). Catalysed by phosphoglycolate phosphatase: N0B31_04875, N0B31_08995; phosphoglycolate phosphatase: N0B31_04910.
* Glycine <=> L-Serine. 5,10-Methylenetetrahydrofolate + Glycine + H2O <=> Tetrahydrofolate + L-Serine (R00945, EC 2.1.2.1). Catalysed by glycine hydroxymethyltransferase: N0B31_07480.
* Glycine <=> Ammonia. Glycine + Tetrahydrofolate + NAD+ <=> 5,10-Methylenetetrahydrofolate + Ammonia + CO2 + NADH + H+ (R01221, EC 1.4.1.27). Catalysed by glycine cleavage system P protein (glycine dehydrogenase) subunit 1: gcvPA (N0B31_09085); glycine cleavage system P protein (glycine dehydrogenase) subunit 2: gcvPB (N0B31_09080); dihydrolipoyl dehydrogenase: lpdA (N0B31_15595); glycine cleavage system T protein (aminomethyltransferase): gcvT (N0B31_09100), N0B31_16335; glycine cleavage system H protein: gcvH (N0B31_09095).
* D-Ribulose 5-phosphate <=> L-3,4-Dihydroxybutan-2-one 4-phosphate. D-Ribulose 5-phosphate <=> L-3,4-Dihydroxybutan-2-one 4-phosphate + Formate (R07281, EC 4.1.99.12). Catalysed by 3,4-dihydroxy 2-butanone 4-phosphate synthase: ribB (N0B31_12075).
* 5-Amino-6-(1-D-ribitylamino)uracil + L-3,4-Dihydroxybutan-2-one 4-phosphate <=> 6,7-Dimethyl-8-(D-ribityl)lumazine. 5-Amino-6-(1-D-ribitylamino)uracil + L-3,4-Dihydroxybutan-2-one 4-phosphate <=> 6,7-Dimethyl-8-(D-ribityl)lumazine + 2 H2O + Orthophosphate (R04457, EC 2.5.1.78). Catalysed by 6,7-dimethyl-8-ribityllumazine synthase: ribH (N0B31_02915).
* 6,7-Dimethyl-8-(D-ribityl)lumazine <=> Riboflavin. 2 6,7-Dimethyl-8-(D-ribityl)lumazine <=> Riboflavin + 5-Amino-6-(1-D-ribitylamino)uracil (R00066, EC 2.5.1.9). Catalysed by riboflavin synthase: N0B31_13655.
* FMN <=> FAD. ATP + FMN <=> Diphosphate + FAD (R00161, EC 2.7.7.2). Catalysed by FAD synthetase: N0B31_02890.
* D-Mannose 6-phosphate <=> D-Mannose 1-phosphate (R01818, EC 5.4.2.8). Catalysed by phosphomannomutase / phosphoglucomutase: glmM (N0B31_18015).
* D-Mannose 1-phosphate <=> GDP-mannose. GTP + D-Mannose 1-phosphate <=> Diphosphate + GDP-mannose (R00885, EC 2.7.7.13). Catalysed by mannose-1-phosphate guanylyltransferase: N0B31_10660.

This pathway is Biosynthesis of secondary metabolites - Salinirubellus salinus.
KEGG pathway ssai01110
Class: Pathway map
